ecModel_batch (SysBioChalmers/EnzymeConstrained_humanModels): Transport reactions (part 4 of 33)
Organism: Homo sapiens
8155 reactions and 606 genes.

702. HMR_5436
   glycolithocholate [extracellular] + 2 Na+ [extracellular] → glycolithocholate [cytosol] + 2 Na+ [cytosol]
   Genes: SLC10A1 or SLC10A2

703. (reversible)
   glutathionyl-leukotriene C4 [extracellular] + glycolithocholate [cytosol] + HCO3- [extracellular] → glutathionyl-leukotriene C4 [cytosol] + glycolithocholate [extracellular] + HCO3- [cytosol]
   Genes: SLCO1A2 and SLCO1B3

704. HMR_1898
   glutathionyl-leukotriene C4 [cytosol] + HCO3- [cytosol] + noradrenaline [extracellular] → glutathionyl-leukotriene C4 [extracellular] + HCO3- [extracellular] + noradrenaline [cytosol]
   Genes: SLC7A9 or SLCO1A2 or SLCO1B3

705. (reversible)
   glutathionyl-leukotriene C4 [extracellular] + HCO3- [extracellular] + noradrenaline [cytosol] → glutathionyl-leukotriene C4 [cytosol] + HCO3- [cytosol] + noradrenaline [extracellular]
   Genes: SLC7A9 or SLCO1A2 or SLCO1B3

706. HMR_1901
   glutathionyl-leukotriene C4 [cytosol] + HCO3- [cytosol] + serotonin [extracellular] → glutathionyl-leukotriene C4 [extracellular] + HCO3- [extracellular] + serotonin [cytosol]
   Genes: SLC7A9 or SLCO1A2 or SLCO1B3

707. (reversible)
   glutathionyl-leukotriene C4 [extracellular] + HCO3- [extracellular] + serotonin [cytosol] → glutathionyl-leukotriene C4 [cytosol] + HCO3- [cytosol] + serotonin [extracellular]
   Genes: SLC7A9 or SLCO1A2 or SLCO1B3

708. HMR_1904
   acetylcholine [extracellular] + glutathionyl-leukotriene C4 [cytosol] + HCO3- [cytosol] → acetylcholine [cytosol] + glutathionyl-leukotriene C4 [extracellular] + HCO3- [extracellular]
   Genes: SLC7A9 or SLCO1A2 or SLCO1B3

709. HMR_6245
   acetylcholine [cytosol] → acetylcholine [extracellular]
   Genes: SLC22A2 or SLC22A3 or SLC22A1

710. HMR_1905
   acetylcholine [extracellular] + HCO3- [cytosol] + S-glutathionyl-2-4-dinitrobenzene [cytosol] → acetylcholine [cytosol] + HCO3- [extracellular] + S-glutathionyl-2-4-dinitrobenzene [extracellular]
   Genes: SLC7A9 or SLCO1A2 or SLCO1B3

711. HMR_7681
   3 acetylcholine [cytosol] + 2 ATP [cytosol] + 2 H2O [cytosol] → 3 acetylcholine [extracellular] + 2 ADP [cytosol] + 2 H+ [cytosol] + 2 Pi [cytosol]
   Genes: SLC18A3

712. HMR_1906
   acetylcholine [extracellular] + HCO3- [cytosol] + S-glutathionyl-ethacrynic acid [cytosol] → acetylcholine [cytosol] + HCO3- [extracellular] + S-glutathionyl-ethacrynic acid [extracellular]
   Genes: SLC7A9 or SLCO1A2 or SLCO1B3

713. HMR_8363
   acetylcholine [cytosol] → acetylcholine [nucleus]

714. (reversible)
   acetylcholine [nucleus] → acetylcholine [cytosol]

715. Acetylcholine Secretion via Secretory Vesicle (ATP Driven)
   acetylcholine [cytosol] + ATP [cytosol] + H2O [cytosol] → acetylcholine [extracellular] + ADP [cytosol] + H+ [cytosol] + Pi [cytosol]
   Genes: SLC18A3

716. HMR_6216
   acetylcholine [extracellular] + GSH [cytosol] + HCO3- [cytosol] → acetylcholine [cytosol] + GSH [extracellular] + HCO3- [extracellular]
   Genes: SLCO1A2 and SLCO1B3

717. (reversible)
   acetylcholine [cytosol] + glutathionyl-leukotriene C4 [extracellular] + HCO3- [extracellular] → acetylcholine [extracellular] + glutathionyl-leukotriene C4 [cytosol] + HCO3- [cytosol]
   Genes: SLC7A9 or SLCO1A2 or SLCO1B3

718. (reversible)
   acetylcholine [extracellular] → acetylcholine [cytosol]
   Genes: SLC22A2 or SLC22A3 or SLC22A1

719. (reversible)
   acetylcholine [cytosol] + HCO3- [extracellular] + S-glutathionyl-2-4-dinitrobenzene [extracellular] → acetylcholine [extracellular] + HCO3- [cytosol] + S-glutathionyl-2-4-dinitrobenzene [cytosol]
   Genes: SLC7A9 or SLCO1A2 or SLCO1B3

720. HMR_1878
   HCO3- [cytosol] + taurocholate [extracellular] → HCO3- [extracellular] + taurocholate [cytosol]
   Genes: SLCO1A2 or SLCO4A1 or SLCO1B3 or SLCO1B1

721. Transport of Phosphoenolpyruvate, EC 1.5.1.2
   HCO3- [extracellular] + PEP [cytosol] → HCO3- [cytosol] + PEP [extracellular]

722. HMR_1899
   HCO3- [cytosol] + noradrenaline [extracellular] + S-glutathionyl-2-4-dinitrobenzene [cytosol] → HCO3- [extracellular] + noradrenaline [cytosol] + S-glutathionyl-2-4-dinitrobenzene [extracellular]
   Genes: SLC7A9 or SLCO1A2 or SLCO1B3

723. Transport of Deoxycholate, Antiport with Bicarbonate
   3alpha,12alpha-dihydroxy-5beta-cholanate [cytosol] + HCO3- [extracellular] → HCO3- [cytosol] + 3alpha,12alpha-dihydroxy-5beta-cholanate [extracellular]

724. Transport of Deoxycholate, Antiport with Bicarbonate (reversible)
   HCO3- [cytosol] + 3alpha,12alpha-dihydroxy-5beta-cholanate [extracellular] → 3alpha,12alpha-dihydroxy-5beta-cholanate [cytosol] + HCO3- [extracellular]

725. Transport of Deoxycholate
   3alpha,12alpha-dihydroxy-5beta-cholanate [cytosol] + ATP [cytosol] + H2O [cytosol] → ADP [cytosol] + H+ [cytosol] + Pi [cytosol] + 3alpha,12alpha-dihydroxy-5beta-cholanate [extracellular]
   Genes: ABCB11 or ABCC3 or ABCC11

726. Transport of Taurodeoxycholate, Antiport with Bicarbonate
   HCO3- [extracellular] + taurodeoxycholate [cytosol] → HCO3- [cytosol] + taurodeoxycholate [extracellular]

727. HMR_1900
   HCO3- [cytosol] + noradrenaline [extracellular] + S-glutathionyl-ethacrynic acid [cytosol] → HCO3- [extracellular] + noradrenaline [cytosol] + S-glutathionyl-ethacrynic acid [extracellular]
   Genes: SLC7A9 or SLCO1A2 or SLCO1B3

728. Transport of 5Beta-Cholestane-3Alpha, 7Alpha, 12Alpha, 24S, 25-Pentol, Atiport with Bicarbonate
   HCO3- [extracellular] + 5beta-cholestane-3alpha,7alpha,12alpha,24s,25-pentol [cytosol] → HCO3- [cytosol] + 5beta-cholestane-3alpha,7alpha,12alpha,24s,25-pentol [extracellular]

729. Transport of 5Beta-Cholestane-3Alpha, 7Alpha, 12Alpha, 24S, 25-Pentol, Atiport with Bicarbonate (reversible)
   HCO3- [cytosol] + 5beta-cholestane-3alpha,7alpha,12alpha,24s,25-pentol [extracellular] → HCO3- [extracellular] + 5beta-cholestane-3alpha,7alpha,12alpha,24s,25-pentol [cytosol]

730. Transport of 5Beta-Cholestane-3Alpha, 7Alpha, 12Alpha, 24S, 25-Pentol, Active Transport
   ATP [cytosol] + H2O [cytosol] + 5beta-cholestane-3alpha,7alpha,12alpha,24s,25-pentol [cytosol] → ADP [cytosol] + H+ [cytosol] + Pi [cytosol] + 5beta-cholestane-3alpha,7alpha,12alpha,24s,25-pentol [extracellular]
   Genes: ABCB11 or ABCC3 or ABCC11

731. Malonate Transport, Antiport with Bicarbonate
   HCO3- [extracellular] + malonate [cytosol] → HCO3- [cytosol] + malonate [extracellular]

732. HMR_1902
   HCO3- [cytosol] + serotonin [extracellular] + S-glutathionyl-2-4-dinitrobenzene [cytosol] → HCO3- [extracellular] + serotonin [cytosol] + S-glutathionyl-2-4-dinitrobenzene [extracellular]
   Genes: SLC7A9 or SLCO1A2 or SLCO1B3

733. (reversible)
   HCO3- [extracellular] + noradrenaline [cytosol] + S-glutathionyl-2-4-dinitrobenzene [extracellular] → HCO3- [cytosol] + noradrenaline [extracellular] + S-glutathionyl-2-4-dinitrobenzene [cytosol]
   Genes: SLC7A9 or SLCO1A2 or SLCO1B3

734. HMR_1903
   HCO3- [cytosol] + serotonin [extracellular] + S-glutathionyl-ethacrynic acid [cytosol] → HCO3- [extracellular] + serotonin [cytosol] + S-glutathionyl-ethacrynic acid [extracellular]
   Genes: SLC7A9 or SLCO1A2 or SLCO1B3

735. (reversible)
   HCO3- [extracellular] + noradrenaline [cytosol] + S-glutathionyl-ethacrynic acid [extracellular] → HCO3- [cytosol] + noradrenaline [extracellular] + S-glutathionyl-ethacrynic acid [cytosol]
   Genes: SLC7A9 or SLCO1A2 or SLCO1B3

736. HMR_1907
   dopamine [extracellular] + glutathionyl-leukotriene C4 [cytosol] + HCO3- [cytosol] → dopamine [cytosol] + glutathionyl-leukotriene C4 [extracellular] + HCO3- [extracellular]
   Genes: SLC7A9 or SLCO1A2 or SLCO1B3

737. HMR_6732
   dopamine [cytosol] → dopamine [extracellular]
   Genes: SLC22A2 or SLC22A3 or SLC29A4 or SLC22A1

738. HMR_1908
   dopamine [extracellular] + HCO3- [cytosol] + S-glutathionyl-2-4-dinitrobenzene [cytosol] → dopamine [cytosol] + HCO3- [extracellular] + S-glutathionyl-2-4-dinitrobenzene [extracellular]
   Genes: SLC7A9 or SLCO1A2 or SLCO1B3

739. HMR_7636
   2 ATP [cytosol] + 3 dopamine [cytosol] + 2 H2O [cytosol] → 2 ADP [cytosol] + 3 dopamine [extracellular] + 2 H+ [cytosol] + 2 Pi [cytosol]
   Genes: SLC18A1 or SLC18A2

740. HMR_1909
   dopamine [extracellular] + HCO3- [cytosol] + S-glutathionyl-ethacrynic acid [cytosol] → dopamine [cytosol] + HCO3- [extracellular] + S-glutathionyl-ethacrynic acid [extracellular]
   Genes: SLC7A9 or SLCO1A2 or SLCO1B3

741. HMR_7760
   dopamine [cytosol] + H+ [inner mitochondria] → dopamine [mitochondria] + H+ [mitochondria]
   Genes: SLC29A4

742. HMR_7761
   dopamine [cytosol] → dopamine [Golgi apparatus]
   Genes: SLC29A4

743. (reversible)
   dopamine [Golgi apparatus] → dopamine [cytosol]
   Genes: SLC29A4

744. Secretion of Dopamine via Secretory Vesicle (ATP Driven), EC 2.1.1.6
   ATP [cytosol] + dopamine [cytosol] + H2O [cytosol] → ADP [cytosol] + dopamine [extracellular] + H+ [cytosol] + Pi [cytosol]
   Genes: SLC18A1 or SLC18A2

745. HMR_6217
   dopamine [extracellular] + GSH [cytosol] + HCO3- [cytosol] → dopamine [cytosol] + GSH [extracellular] + HCO3- [extracellular]
   Genes: SLCO1A2 and SLCO1B3

746. (reversible)
   dopamine [cytosol] + glutathionyl-leukotriene C4 [extracellular] + HCO3- [extracellular] → dopamine [extracellular] + glutathionyl-leukotriene C4 [cytosol] + HCO3- [cytosol]
   Genes: SLC7A9 or SLCO1A2 or SLCO1B3

747. HMR_6733
   dopamine [extracellular] + 2 Na+ [extracellular] → dopamine [cytosol] + 2 Na+ [cytosol]
   Genes: SLC6A2 or SLC6A3

748. (reversible)
   dopamine [cytosol] + HCO3- [extracellular] + S-glutathionyl-2-4-dinitrobenzene [extracellular] → dopamine [extracellular] + HCO3- [cytosol] + S-glutathionyl-2-4-dinitrobenzene [cytosol]
   Genes: SLC7A9 or SLCO1A2 or SLCO1B3

749. HMR 9614
   dopamine [extracellular] + Na+ [extracellular] → dopamine [cytosol] + Na+ [cytosol]
   Genes: SLC6A3

750. (reversible)
   dopamine [cytosol] + HCO3- [extracellular] + S-glutathionyl-ethacrynic acid [extracellular] → dopamine [extracellular] + HCO3- [cytosol] + S-glutathionyl-ethacrynic acid [cytosol]
   Genes: SLC7A9 or SLCO1A2 or SLCO1B3

751. Dopa Transport by Ent4
   dopamine [extracellular] + H+ [extracellular] → dopamine [cytosol] + H+ [cytosol]
   Genes: SLC29A4

752. (reversible)
   dopamine [cytosol] + GSH [extracellular] + HCO3- [extracellular] → dopamine [extracellular] + GSH [cytosol] + HCO3- [cytosol]
   Genes: SLCO1A2 and SLCO1B3

753. (reversible)
   dopamine [extracellular] → dopamine [cytosol]
   Genes: SLC22A2 or SLC22A3 or SLC29A4 or SLC22A1

754. Dopa Transport by Ent4 (reversible)
   dopamine [cytosol] + H+ [cytosol] → dopamine [extracellular] + H+ [extracellular]
   Genes: SLC29A4

755. HMR_6061
   GSH [cytosol] + HCO3- [cytosol] + taurolithocholate [extracellular] → GSH [extracellular] + HCO3- [extracellular] + taurolithocholate [cytosol]
   Genes: SLCO1A2 and SLCO1B3

756. (reversible)
   GSH [extracellular] + HCO3- [extracellular] + ursodeoxycholate [cytosol] → GSH [cytosol] + HCO3- [cytosol] + ursodeoxycholate [extracellular]
   Genes: SLCO1A2 and SLCO1B3

757. HMR_6062
   glycolithocholate [extracellular] + GSH [cytosol] + HCO3- [cytosol] → glycolithocholate [cytosol] + GSH [extracellular] + HCO3- [extracellular]
   Genes: SLCO1A2 and SLCO1B3

758. (reversible)
   glycolithocholate [cytosol] + HCO3- [extracellular] + S-glutathionyl-2-4-dinitrobenzene [extracellular] → glycolithocholate [extracellular] + HCO3- [cytosol] + S-glutathionyl-2-4-dinitrobenzene [cytosol]
   Genes: SLCO1A2 and SLCO1B3

759. HMR_6074
   glutathionyl-leukotriene C4 [cytosol] + glycolithocholate [extracellular] + HCO3- [cytosol] → glutathionyl-leukotriene C4 [extracellular] + glycolithocholate [cytosol] + HCO3- [extracellular]
   Genes: SLCO1A2 and SLCO1B3

760. (reversible)
   glutathionyl-leukotriene C4 [extracellular] + HCO3- [extracellular] + histamine [cytosol] → glutathionyl-leukotriene C4 [cytosol] + HCO3- [cytosol] + histamine [extracellular]
   Genes: SLCO1A2 and SLCO1B3

761. HMR_4433
   glutathionyl-leukotriene C4 [cytosol] + HCO3- [cytosol] + histamine [extracellular] → glutathionyl-leukotriene C4 [extracellular] + HCO3- [extracellular] + histamine [cytosol]
   Genes: SLCO1A2 and SLCO1B3

762. (reversible)
   glutathionyl-leukotriene C4 [extracellular] + HCO3- [extracellular] + lithocholate [cytosol] → glutathionyl-leukotriene C4 [cytosol] + HCO3- [cytosol] + lithocholate [extracellular]
   Genes: SLCO1A2 and SLCO1B3

763. HMR_5443
   ATP [cytosol] + glutathionyl-leukotriene C4 [cytosol] + H2O [cytosol] → ADP [cytosol] + glutathionyl-leukotriene C4 [extracellular] + H+ [cytosol] + Pi [cytosol]
   Genes: ABCC5

764. (reversible)
   glutathionyl-leukotriene C4 [extracellular] + HCO3- [extracellular] + taurolithocholate [cytosol] → glutathionyl-leukotriene C4 [cytosol] + HCO3- [cytosol] + taurolithocholate [extracellular]
   Genes: SLCO1A2 and SLCO1B3

765. HMR_6068
   glutathionyl-leukotriene C4 [cytosol] + HCO3- [cytosol] + lithocholate [extracellular] → glutathionyl-leukotriene C4 [extracellular] + HCO3- [extracellular] + lithocholate [cytosol]
   Genes: SLCO1A2 and SLCO1B3

766. (reversible)
   glutathionyl-leukotriene C4 [extracellular] + HCO3- [extracellular] + ursodeoxycholate [cytosol] → glutathionyl-leukotriene C4 [cytosol] + HCO3- [cytosol] + ursodeoxycholate [extracellular]
   Genes: SLCO1A2 and SLCO1B3

767. HMR_6071
   glutathionyl-leukotriene C4 [cytosol] + HCO3- [cytosol] + taurolithocholate [extracellular] → glutathionyl-leukotriene C4 [extracellular] + HCO3- [extracellular] + taurolithocholate [cytosol]
   Genes: SLCO1A2 and SLCO1B3

768. (reversible)
   glutathionyl-leukotriene C4 [extracellular] + HCO3- [extracellular] + tauroursodeoxycholate [cytosol] → glutathionyl-leukotriene C4 [cytosol] + HCO3- [cytosol] + tauroursodeoxycholate [extracellular]
   Genes: SLCO1A2 and SLCO1B3

769. HMR_6077
   glutathionyl-leukotriene C4 [cytosol] + HCO3- [cytosol] + ursodeoxycholate [extracellular] → glutathionyl-leukotriene C4 [extracellular] + HCO3- [extracellular] + ursodeoxycholate [cytosol]
   Genes: SLCO1A2 and SLCO1B3

770. (reversible)
   glutathionyl-leukotriene C4 [extracellular] + glycoursodeoxycholate [cytosol] + HCO3- [extracellular] → glutathionyl-leukotriene C4 [cytosol] + glycoursodeoxycholate [extracellular] + HCO3- [cytosol]
   Genes: SLCO1A2 and SLCO1B3

771. HMR_6080
   glutathionyl-leukotriene C4 [cytosol] + HCO3- [cytosol] + tauroursodeoxycholate [extracellular] → glutathionyl-leukotriene C4 [extracellular] + HCO3- [extracellular] + tauroursodeoxycholate [cytosol]
   Genes: SLCO1A2 and SLCO1B3

772. (reversible)
   glutathionyl-leukotriene C4 [extracellular] + HCO3- [extracellular] + sulfoglycolithocholate [cytosol] → glutathionyl-leukotriene C4 [cytosol] + HCO3- [cytosol] + sulfoglycolithocholate [extracellular]
   Genes: SLCO1A2 and SLCO1B3

773. HMR_6083
   glutathionyl-leukotriene C4 [cytosol] + glycoursodeoxycholate [extracellular] + HCO3- [cytosol] → glutathionyl-leukotriene C4 [extracellular] + glycoursodeoxycholate [cytosol] + HCO3- [extracellular]
   Genes: SLCO1A2 and SLCO1B3

774. (reversible)
   glutathionyl-leukotriene C4 [extracellular] + HCO3- [extracellular] + sulfotaurolithocholate [cytosol] → glutathionyl-leukotriene C4 [cytosol] + HCO3- [cytosol] + sulfotaurolithocholate [extracellular]
   Genes: SLCO1A2 and SLCO1B3

775. HMR_6086
   glutathionyl-leukotriene C4 [cytosol] + HCO3- [cytosol] + sulfoglycolithocholate [extracellular] → glutathionyl-leukotriene C4 [extracellular] + HCO3- [extracellular] + sulfoglycolithocholate [cytosol]
   Genes: SLCO1A2 and SLCO1B3

776. (reversible)
   glutathionyl-leukotriene C4 [extracellular] + HCO3- [extracellular] + sulfochenodeoxycholate [cytosol] → glutathionyl-leukotriene C4 [cytosol] + HCO3- [cytosol] + sulfochenodeoxycholate [extracellular]
   Genes: SLCO1A2 and SLCO1B3

777. HMR_6089
   glutathionyl-leukotriene C4 [cytosol] + HCO3- [cytosol] + sulfotaurolithocholate [extracellular] → glutathionyl-leukotriene C4 [extracellular] + HCO3- [extracellular] + sulfotaurolithocholate [cytosol]
   Genes: SLCO1A2 and SLCO1B3

778. (reversible)
   bilirubin [cytosol] + glutathionyl-leukotriene C4 [extracellular] + HCO3- [extracellular] → bilirubin [extracellular] + glutathionyl-leukotriene C4 [cytosol] + HCO3- [cytosol]
   Genes: SLCO1A2 and SLCO1B3

779. HMR_5440
   bilirubin [extracellular] → bilirubin [cytosol]

780. HMR_4765
   bilirubin [cytosol] → bilirubin [endoplasmic reticulum]

781. (reversible)
   bilirubin [endoplasmic reticulum] → bilirubin [cytosol]

782. (reversible)
   bilirubin [cytosol] + GSH [extracellular] + HCO3- [extracellular] → bilirubin [extracellular] + GSH [cytosol] + HCO3- [cytosol]
   Genes: SLCO1A2 and SLCO1B3

783. HMR_6095
   bilirubin [extracellular] + GSH [cytosol] + HCO3- [cytosol] → bilirubin [cytosol] + GSH [extracellular] + HCO3- [extracellular]
   Genes: SLCO1A2 and SLCO1B3

784. (reversible)
   bilirubin [cytosol] + HCO3- [extracellular] + S-glutathionyl-2-4-dinitrobenzene [extracellular] → bilirubin [extracellular] + HCO3- [cytosol] + S-glutathionyl-2-4-dinitrobenzene [cytosol]
   Genes: SLCO1A2 and SLCO1B3

785. HMR_6108
   bilirubin [extracellular] + glutathionyl-leukotriene C4 [cytosol] + HCO3- [cytosol] → bilirubin [cytosol] + glutathionyl-leukotriene C4 [extracellular] + HCO3- [extracellular]
   Genes: SLCO1A2 and SLCO1B3

786. (reversible)
   bilirubin [cytosol] + HCO3- [extracellular] + S-glutathionyl-ethacrynic acid [extracellular] → bilirubin [extracellular] + HCO3- [cytosol] + S-glutathionyl-ethacrynic acid [cytosol]
   Genes: SLCO1A2 and SLCO1B3

787. HMR_6109
   bilirubin [extracellular] + HCO3- [cytosol] + S-glutathionyl-2-4-dinitrobenzene [cytosol] → bilirubin [cytosol] + HCO3- [extracellular] + S-glutathionyl-2-4-dinitrobenzene [extracellular]
   Genes: SLCO1A2 and SLCO1B3

788. (No1)
   bilirubin [cytosol] + Na+ [cytosol] + 0.00055006 prot_P00450 [extracellular] → bilirubin [endoplasmic reticulum] + Na+ [endoplasmic reticulum]
   Genes: CP

789. (reversible) (No1)
   bilirubin [endoplasmic reticulum] + Na+ [endoplasmic reticulum] + 0.00055006 prot_P00450 [extracellular] → bilirubin [cytosol] + Na+ [cytosol]
   Genes: CP

790. (reversible)
   HCO3- [extracellular] + serotonin [cytosol] + S-glutathionyl-2-4-dinitrobenzene [extracellular] → HCO3- [cytosol] + serotonin [extracellular] + S-glutathionyl-2-4-dinitrobenzene [cytosol]
   Genes: SLC7A9 or SLCO1A2 or SLCO1B3

791. HMR_1914
   HCO3- [cytosol] + sulfate [extracellular] → HCO3- [extracellular] + sulfate [cytosol]
   Genes: SLC26A3 or SLC26A8 or SLC26A1 or SLC26A7 or SLC26A2 or SLC26A9 or SLC26A11

792. (reversible)
   HCO3- [extracellular] + serotonin [cytosol] + S-glutathionyl-ethacrynic acid [extracellular] → HCO3- [cytosol] + serotonin [extracellular] + S-glutathionyl-ethacrynic acid [cytosol]
   Genes: SLC7A9 or SLCO1A2 or SLCO1B3

793. HMR_4434
   HCO3- [cytosol] + histamine [extracellular] + S-glutathionyl-2-4-dinitrobenzene [cytosol] → HCO3- [extracellular] + histamine [cytosol] + S-glutathionyl-2-4-dinitrobenzene [extracellular]
   Genes: SLCO1A2 and SLCO1B3

794. (reversible)
   acetylcholine [cytosol] + HCO3- [extracellular] + S-glutathionyl-ethacrynic acid [extracellular] → acetylcholine [extracellular] + HCO3- [cytosol] + S-glutathionyl-ethacrynic acid [cytosol]
   Genes: SLC7A9 or SLCO1A2 or SLCO1B3

795. HMR_4435
   HCO3- [cytosol] + histamine [extracellular] + S-glutathionyl-ethacrynic acid [cytosol] → HCO3- [extracellular] + histamine [cytosol] + S-glutathionyl-ethacrynic acid [extracellular]
   Genes: SLCO1A2 and SLCO1B3

796. (reversible)
   HCO3- [extracellular] + histamine [cytosol] + S-glutathionyl-2-4-dinitrobenzene [extracellular] → HCO3- [cytosol] + histamine [extracellular] + S-glutathionyl-2-4-dinitrobenzene [cytosol]
   Genes: SLCO1A2 and SLCO1B3

797. HMR_4946
   2 HCO3- [cytosol] + sulfate [extracellular] → 2 HCO3- [extracellular] + sulfate [cytosol]
   Genes: SLC26A3 or SLC26A8 or SLC26A1 or SLC26A7 or SLC26A2 or SLC26A9 or SLC26A11

798. (reversible)
   HCO3- [extracellular] + histamine [cytosol] + S-glutathionyl-ethacrynic acid [extracellular] → HCO3- [cytosol] + histamine [extracellular] + S-glutathionyl-ethacrynic acid [cytosol]
   Genes: SLCO1A2 and SLCO1B3

799. HMR_5432
   HCO3- [cytosol] + Na+ [cytosol] → HCO3- [extracellular] + Na+ [extracellular]
   Genes: SLC4A7

800. (reversible)
   GSH [extracellular] + HCO3- [extracellular] + tauroursodeoxycholate [cytosol] → GSH [cytosol] + HCO3- [cytosol] + tauroursodeoxycholate [extracellular]
   Genes: SLCO1A2 and SLCO1B3

801. HMR_6063
   GSH [cytosol] + HCO3- [cytosol] + ursodeoxycholate [extracellular] → GSH [extracellular] + HCO3- [extracellular] + ursodeoxycholate [cytosol]
   Genes: SLCO1A2 and SLCO1B3

802. (reversible)
   glycoursodeoxycholate [cytosol] + GSH [extracellular] + HCO3- [extracellular] → glycoursodeoxycholate [extracellular] + GSH [cytosol] + HCO3- [cytosol]
   Genes: SLCO1A2 and SLCO1B3

803. HMR_5438
   glycoursodeoxycholate [extracellular] + 2 Na+ [extracellular] → glycoursodeoxycholate [cytosol] + 2 Na+ [cytosol]
   Genes: SLC10A1 or SLC10A2

804. (reversible)
   glycoursodeoxycholate [cytosol] + HCO3- [extracellular] + S-glutathionyl-2-4-dinitrobenzene [extracellular] → glycoursodeoxycholate [extracellular] + HCO3- [cytosol] + S-glutathionyl-2-4-dinitrobenzene [cytosol]
   Genes: SLCO1A2 and SLCO1B3

805. HMR_6065
   glycoursodeoxycholate [extracellular] + GSH [cytosol] + HCO3- [cytosol] → glycoursodeoxycholate [cytosol] + GSH [extracellular] + HCO3- [extracellular]
   Genes: SLCO1A2 and SLCO1B3

806. (reversible)
   glycoursodeoxycholate [cytosol] + HCO3- [extracellular] + S-glutathionyl-ethacrynic acid [extracellular] → glycoursodeoxycholate [extracellular] + HCO3- [cytosol] + S-glutathionyl-ethacrynic acid [cytosol]
   Genes: SLCO1A2 and SLCO1B3

807. HMR_6084
   glycoursodeoxycholate [extracellular] + HCO3- [cytosol] + S-glutathionyl-2-4-dinitrobenzene [cytosol] → glycoursodeoxycholate [cytosol] + HCO3- [extracellular] + S-glutathionyl-2-4-dinitrobenzene [extracellular]
   Genes: SLCO1A2 and SLCO1B3

808. (reversible)
   GSH [extracellular] + HCO3- [extracellular] + sulfoglycolithocholate [cytosol] → GSH [cytosol] + HCO3- [cytosol] + sulfoglycolithocholate [extracellular]
   Genes: SLCO1A2 and SLCO1B3

809. HMR_6064
   GSH [cytosol] + HCO3- [cytosol] + tauroursodeoxycholate [extracellular] → GSH [extracellular] + HCO3- [extracellular] + tauroursodeoxycholate [cytosol]
   Genes: SLCO1A2 and SLCO1B3

810. (reversible)
   GSH [extracellular] + HCO3- [extracellular] + sulfotaurolithocholate [cytosol] → GSH [cytosol] + HCO3- [cytosol] + sulfotaurolithocholate [extracellular]
   Genes: SLCO1A2 and SLCO1B3

811. HMR_6066
   GSH [cytosol] + HCO3- [cytosol] + sulfoglycolithocholate [extracellular] → GSH [extracellular] + HCO3- [extracellular] + sulfoglycolithocholate [cytosol]
   Genes: SLCO1A2 and SLCO1B3

812. (reversible)
   GSH [extracellular] + HCO3- [extracellular] + thyroxine [cytosol] → GSH [cytosol] + HCO3- [cytosol] + thyroxine [extracellular]
   Genes: SLCO1A2 and SLCO1B3

813. HMR_6067
   GSH [cytosol] + HCO3- [cytosol] + sulfotaurolithocholate [extracellular] → GSH [extracellular] + HCO3- [extracellular] + sulfotaurolithocholate [cytosol]
   Genes: SLCO1A2 and SLCO1B3

814. (reversible)
   GSH [extracellular] + HCO3- [extracellular] + triiodothyronine [cytosol] → GSH [cytosol] + HCO3- [cytosol] + triiodothyronine [extracellular]
   Genes: SLCO1A2 and SLCO1B3

815. HMR_6097
   GSH [cytosol] + HCO3- [cytosol] + thyroxine [extracellular] → GSH [extracellular] + HCO3- [extracellular] + thyroxine [cytosol]
   Genes: SLCO1A2 and SLCO1B3

816. (reversible)
   GSH [extracellular] + HCO3- [extracellular] + reverse triiodthyronine [cytosol] → GSH [cytosol] + HCO3- [cytosol] + reverse triiodthyronine [extracellular]
   Genes: SLCO1A2 and SLCO1B3

817. HMR_6099
   GSH [cytosol] + HCO3- [cytosol] + triiodothyronine [extracellular] → GSH [extracellular] + HCO3- [extracellular] + triiodothyronine [cytosol]
   Genes: SLCO1A2 and SLCO1B3

818. (reversible)
   GSH [extracellular] + HCO3- [extracellular] + prostaglandin E2 [cytosol] → GSH [cytosol] + HCO3- [cytosol] + prostaglandin E2 [extracellular]
   Genes: SLCO1A2 and SLCO1B3

819. HMR_6100
   GSH [cytosol] + HCO3- [cytosol] + reverse triiodthyronine [extracellular] → GSH [extracellular] + HCO3- [extracellular] + reverse triiodthyronine [cytosol]
   Genes: SLCO1A2 and SLCO1B3

820. (reversible)
   GSH [extracellular] + HCO3- [extracellular] + leukotriene C4 [cytosol] → GSH [cytosol] + HCO3- [cytosol] + leukotriene C4 [extracellular]
   Genes: SLCO1B1

821. HMR_6102
   GSH [cytosol] + HCO3- [cytosol] + prostaglandin E2 [extracellular] → GSH [extracellular] + HCO3- [extracellular] + prostaglandin E2 [cytosol]
   Genes: SLCO1A2 and SLCO1B3

822. (reversible)
   bilirubin-bisglucuronoside [cytosol] + GSH [extracellular] + HCO3- [extracellular] → bilirubin-bisglucuronoside [extracellular] + GSH [cytosol] + HCO3- [cytosol]
   Genes: SLCO1B1

823. HMR_6104
   bilirubin-bisglucuronoside [extracellular] + GSH [cytosol] + HCO3- [cytosol] → bilirubin-bisglucuronoside [cytosol] + GSH [extracellular] + HCO3- [extracellular]
   Genes: SLCO1B1

824. HMR_6250
   bilirubin-bisglucuronoside [cytosol] → bilirubin-bisglucuronoside [extracellular]
   Genes: SLC22A10

825. HMR_6136
   bilirubin-bisglucuronoside [extracellular] + glutathionyl-leukotriene C4 [cytosol] + HCO3- [cytosol] → bilirubin-bisglucuronoside [cytosol] + glutathionyl-leukotriene C4 [extracellular] + HCO3- [extracellular]
   Genes: SLCO1B1

826. Glucuronidated Compound Transport
   bilirubin-bisglucuronoside [cytosol] → bilirubin-bisglucuronoside [endoplasmic reticulum]

827. HMR_1895
   ATP [endoplasmic reticulum] + bilirubin-bisglucuronoside [endoplasmic reticulum] + H2O [endoplasmic reticulum] → ADP [endoplasmic reticulum] + bilirubin-bisglucuronoside [extracellular] + H+ [endoplasmic reticulum] + Pi [endoplasmic reticulum]
   Genes: ABCC2 or ABCC1 or ABCC3

828. HMR_6137
   bilirubin-bisglucuronoside [extracellular] + HCO3- [cytosol] + S-glutathionyl-2-4-dinitrobenzene [cytosol] → bilirubin-bisglucuronoside [cytosol] + HCO3- [extracellular] + S-glutathionyl-2-4-dinitrobenzene [extracellular]
   Genes: SLCO1B1

829. (reversible)
   bilirubin-bisglucuronoside [cytosol] + glutathionyl-leukotriene C4 [extracellular] + HCO3- [extracellular] → bilirubin-bisglucuronoside [extracellular] + glutathionyl-leukotriene C4 [cytosol] + HCO3- [cytosol]
   Genes: SLCO1B1

830. HMR_6138
   bilirubin-bisglucuronoside [extracellular] + HCO3- [cytosol] + S-glutathionyl-ethacrynic acid [cytosol] → bilirubin-bisglucuronoside [cytosol] + HCO3- [extracellular] + S-glutathionyl-ethacrynic acid [extracellular]
   Genes: SLCO1B1

831. (reversible)
   bilirubin-bisglucuronoside [cytosol] + HCO3- [extracellular] + S-glutathionyl-2-4-dinitrobenzene [extracellular] → bilirubin-bisglucuronoside [extracellular] + HCO3- [cytosol] + S-glutathionyl-2-4-dinitrobenzene [cytosol]
   Genes: SLCO1B1

832. HMR_8631
   bilirubin-bisglucuronoside [extracellular] + HCO3- [cytosol] → bilirubin-bisglucuronoside [cytosol] + HCO3- [extracellular]
   Genes: SLCO1B1

833. (reversible)
   bilirubin-bisglucuronoside [cytosol] + HCO3- [extracellular] + S-glutathionyl-ethacrynic acid [extracellular] → bilirubin-bisglucuronoside [extracellular] + HCO3- [cytosol] + S-glutathionyl-ethacrynic acid [cytosol]
   Genes: SLCO1B1

834. (reversible)
   bilirubin-bisglucuronoside [extracellular] → bilirubin-bisglucuronoside [cytosol]
   Genes: SLC22A10

835. HMR_5448
   HCO3- [cytosol] + 2 Na+ [cytosol] → HCO3- [extracellular] + 2 Na+ [extracellular]
   Genes: SLC4A4 or SLC4A5

836. (reversible)
   HCO3- [extracellular] + lithocholate [cytosol] + S-glutathionyl-2-4-dinitrobenzene [extracellular] → HCO3- [cytosol] + lithocholate [extracellular] + S-glutathionyl-2-4-dinitrobenzene [cytosol]
   Genes: SLCO1A2 and SLCO1B3

837. HMR_6069
   HCO3- [cytosol] + lithocholate [extracellular] + S-glutathionyl-2-4-dinitrobenzene [cytosol] → HCO3- [extracellular] + lithocholate [cytosol] + S-glutathionyl-2-4-dinitrobenzene [extracellular]
   Genes: SLCO1A2 and SLCO1B3

838. (reversible)
   HCO3- [extracellular] + lithocholate [cytosol] + S-glutathionyl-ethacrynic acid [extracellular] → HCO3- [cytosol] + lithocholate [extracellular] + S-glutathionyl-ethacrynic acid [cytosol]
   Genes: SLCO1A2 and SLCO1B3

839. HMR_6070
   HCO3- [cytosol] + lithocholate [extracellular] + S-glutathionyl-ethacrynic acid [cytosol] → HCO3- [extracellular] + lithocholate [cytosol] + S-glutathionyl-ethacrynic acid [extracellular]
   Genes: SLCO1A2 and SLCO1B3

840. (reversible)
   HCO3- [extracellular] + S-glutathionyl-2-4-dinitrobenzene [extracellular] + taurolithocholate [cytosol] → HCO3- [cytosol] + S-glutathionyl-2-4-dinitrobenzene [cytosol] + taurolithocholate [extracellular]
   Genes: SLCO1A2 and SLCO1B3

841. HMR_6072
   HCO3- [cytosol] + S-glutathionyl-2-4-dinitrobenzene [cytosol] + taurolithocholate [extracellular] → HCO3- [extracellular] + S-glutathionyl-2-4-dinitrobenzene [extracellular] + taurolithocholate [cytosol]
   Genes: SLCO1A2 and SLCO1B3

842. (reversible)
   HCO3- [extracellular] + S-glutathionyl-ethacrynic acid [extracellular] + taurolithocholate [cytosol] → HCO3- [cytosol] + S-glutathionyl-ethacrynic acid [cytosol] + taurolithocholate [extracellular]
   Genes: SLCO1A2 and SLCO1B3

843. HMR_6073
   HCO3- [cytosol] + S-glutathionyl-ethacrynic acid [cytosol] + taurolithocholate [extracellular] → HCO3- [extracellular] + S-glutathionyl-ethacrynic acid [extracellular] + taurolithocholate [cytosol]
   Genes: SLCO1A2 and SLCO1B3

844. (reversible)
   glycolithocholate [cytosol] + HCO3- [extracellular] + S-glutathionyl-ethacrynic acid [extracellular] → glycolithocholate [extracellular] + HCO3- [cytosol] + S-glutathionyl-ethacrynic acid [cytosol]
   Genes: SLCO1A2 and SLCO1B3

845. HMR_6075
   glycolithocholate [extracellular] + HCO3- [cytosol] + S-glutathionyl-2-4-dinitrobenzene [cytosol] → glycolithocholate [cytosol] + HCO3- [extracellular] + S-glutathionyl-2-4-dinitrobenzene [extracellular]
   Genes: SLCO1A2 and SLCO1B3

846. (reversible)
   HCO3- [extracellular] + S-glutathionyl-2-4-dinitrobenzene [extracellular] + ursodeoxycholate [cytosol] → HCO3- [cytosol] + S-glutathionyl-2-4-dinitrobenzene [cytosol] + ursodeoxycholate [extracellular]
   Genes: SLCO1A2 and SLCO1B3

847. HMR_6076
   glycolithocholate [extracellular] + HCO3- [cytosol] + S-glutathionyl-ethacrynic acid [cytosol] → glycolithocholate [cytosol] + HCO3- [extracellular] + S-glutathionyl-ethacrynic acid [extracellular]
   Genes: SLCO1A2 and SLCO1B3

848. (reversible)
   HCO3- [extracellular] + S-glutathionyl-ethacrynic acid [extracellular] + ursodeoxycholate [cytosol] → HCO3- [cytosol] + S-glutathionyl-ethacrynic acid [cytosol] + ursodeoxycholate [extracellular]
   Genes: SLCO1A2 and SLCO1B3

849. HMR_6078
   HCO3- [cytosol] + S-glutathionyl-2-4-dinitrobenzene [cytosol] + ursodeoxycholate [extracellular] → HCO3- [extracellular] + S-glutathionyl-2-4-dinitrobenzene [extracellular] + ursodeoxycholate [cytosol]
   Genes: SLCO1A2 and SLCO1B3

850. (reversible)
   HCO3- [extracellular] + S-glutathionyl-2-4-dinitrobenzene [extracellular] + tauroursodeoxycholate [cytosol] → HCO3- [cytosol] + S-glutathionyl-2-4-dinitrobenzene [cytosol] + tauroursodeoxycholate [extracellular]
   Genes: SLCO1A2 and SLCO1B3

851. HMR_6079
   HCO3- [cytosol] + S-glutathionyl-ethacrynic acid [cytosol] + ursodeoxycholate [extracellular] → HCO3- [extracellular] + S-glutathionyl-ethacrynic acid [extracellular] + ursodeoxycholate [cytosol]
   Genes: SLCO1A2 and SLCO1B3

852. (reversible)
   HCO3- [extracellular] + S-glutathionyl-ethacrynic acid [extracellular] + tauroursodeoxycholate [cytosol] → HCO3- [cytosol] + S-glutathionyl-ethacrynic acid [cytosol] + tauroursodeoxycholate [extracellular]
   Genes: SLCO1A2 and SLCO1B3

853. HMR_6081
   HCO3- [cytosol] + S-glutathionyl-2-4-dinitrobenzene [cytosol] + tauroursodeoxycholate [extracellular] → HCO3- [extracellular] + S-glutathionyl-2-4-dinitrobenzene [extracellular] + tauroursodeoxycholate [cytosol]
   Genes: SLCO1A2 and SLCO1B3

854. (reversible)
   HCO3- [extracellular] + S-glutathionyl-2-4-dinitrobenzene [extracellular] + sulfoglycolithocholate [cytosol] → HCO3- [cytosol] + S-glutathionyl-2-4-dinitrobenzene [cytosol] + sulfoglycolithocholate [extracellular]
   Genes: SLCO1A2 and SLCO1B3

855. HMR_6082
   HCO3- [cytosol] + S-glutathionyl-ethacrynic acid [cytosol] + tauroursodeoxycholate [extracellular] → HCO3- [extracellular] + S-glutathionyl-ethacrynic acid [extracellular] + tauroursodeoxycholate [cytosol]
   Genes: SLCO1A2 and SLCO1B3

856. (reversible)
   HCO3- [extracellular] + S-glutathionyl-ethacrynic acid [extracellular] + sulfoglycolithocholate [cytosol] → HCO3- [cytosol] + S-glutathionyl-ethacrynic acid [cytosol] + sulfoglycolithocholate [extracellular]
   Genes: SLCO1A2 and SLCO1B3

857. HMR_6085
   glycoursodeoxycholate [extracellular] + HCO3- [cytosol] + S-glutathionyl-ethacrynic acid [cytosol] → glycoursodeoxycholate [cytosol] + HCO3- [extracellular] + S-glutathionyl-ethacrynic acid [extracellular]
   Genes: SLCO1A2 and SLCO1B3

858. (reversible)
   HCO3- [extracellular] + S-glutathionyl-2-4-dinitrobenzene [extracellular] + sulfotaurolithocholate [cytosol] → HCO3- [cytosol] + S-glutathionyl-2-4-dinitrobenzene [cytosol] + sulfotaurolithocholate [extracellular]
   Genes: SLCO1A2 and SLCO1B3

859. HMR_6087
   HCO3- [cytosol] + S-glutathionyl-2-4-dinitrobenzene [cytosol] + sulfoglycolithocholate [extracellular] → HCO3- [extracellular] + S-glutathionyl-2-4-dinitrobenzene [extracellular] + sulfoglycolithocholate [cytosol]
   Genes: SLCO1A2 and SLCO1B3

860. (reversible)
   HCO3- [extracellular] + S-glutathionyl-ethacrynic acid [extracellular] + sulfotaurolithocholate [cytosol] → HCO3- [cytosol] + S-glutathionyl-ethacrynic acid [cytosol] + sulfotaurolithocholate [extracellular]
   Genes: SLCO1A2 and SLCO1B3

861. HMR_6088
   HCO3- [cytosol] + S-glutathionyl-ethacrynic acid [cytosol] + sulfoglycolithocholate [extracellular] → HCO3- [extracellular] + S-glutathionyl-ethacrynic acid [extracellular] + sulfoglycolithocholate [cytosol]
   Genes: SLCO1A2 and SLCO1B3

862. (reversible)
   HCO3- [extracellular] + S-glutathionyl-2-4-dinitrobenzene [extracellular] + sulfochenodeoxycholate [cytosol] → HCO3- [cytosol] + S-glutathionyl-2-4-dinitrobenzene [cytosol] + sulfochenodeoxycholate [extracellular]
   Genes: SLCO1A2 and SLCO1B3

863. HMR_6090
   HCO3- [cytosol] + S-glutathionyl-2-4-dinitrobenzene [cytosol] + sulfotaurolithocholate [extracellular] → HCO3- [extracellular] + S-glutathionyl-2-4-dinitrobenzene [extracellular] + sulfotaurolithocholate [cytosol]
   Genes: SLCO1A2 and SLCO1B3

864. (reversible)
   HCO3- [extracellular] + S-glutathionyl-ethacrynic acid [extracellular] + sulfochenodeoxycholate [cytosol] → HCO3- [cytosol] + S-glutathionyl-ethacrynic acid [cytosol] + sulfochenodeoxycholate [extracellular]
   Genes: SLCO1A2 and SLCO1B3

865. HMR_6091
   HCO3- [cytosol] + S-glutathionyl-ethacrynic acid [cytosol] + sulfotaurolithocholate [extracellular] → HCO3- [extracellular] + S-glutathionyl-ethacrynic acid [extracellular] + sulfotaurolithocholate [cytosol]
   Genes: SLCO1A2 and SLCO1B3

866. (reversible)
   GSH [extracellular] + HCO3- [extracellular] + thromboxane B2 [cytosol] → GSH [cytosol] + HCO3- [cytosol] + thromboxane B2 [extracellular]
   Genes: SLCO1B1

867. HMR_6103
   GSH [cytosol] + HCO3- [cytosol] + leukotriene C4 [extracellular] → GSH [extracellular] + HCO3- [extracellular] + leukotriene C4 [cytosol]
   Genes: SLCO1B1

868. (reversible)
   GSH [extracellular] + HCO3- [extracellular] + leukotriene E4 [cytosol] → GSH [cytosol] + HCO3- [cytosol] + leukotriene E4 [extracellular]
   Genes: SLCO1B1

869. HMR_6105
   GSH [cytosol] + HCO3- [cytosol] + thromboxane B2 [extracellular] → GSH [extracellular] + HCO3- [extracellular] + thromboxane B2 [cytosol]
   Genes: SLCO1B1

870. (reversible)
   bilirubin-monoglucuronoside [cytosol] + GSH [extracellular] + HCO3- [extracellular] → bilirubin-monoglucuronoside [extracellular] + GSH [cytosol] + HCO3- [cytosol]
   Genes: SLCO1B1

871. HMR_6107
   bilirubin-monoglucuronoside [extracellular] + GSH [cytosol] + HCO3- [cytosol] → bilirubin-monoglucuronoside [cytosol] + GSH [extracellular] + HCO3- [extracellular]
   Genes: SLCO1B1

872. HMR_6258
   bilirubin-monoglucuronoside [cytosol] → bilirubin-monoglucuronoside [extracellular]
   Genes: SLC22A10

873. HMR_6160
   bilirubin-monoglucuronoside [extracellular] + glutathionyl-leukotriene C4 [cytosol] + HCO3- [cytosol] → bilirubin-monoglucuronoside [cytosol] + glutathionyl-leukotriene C4 [extracellular] + HCO3- [extracellular]
   Genes: SLCO1B1

874. HMR_8633
   ATP [cytosol] + bilirubin-monoglucuronoside [cytosol] + H2O [cytosol] → ADP [cytosol] + bilirubin-monoglucuronoside [extracellular] + H+ [cytosol] + Pi [cytosol]
   Genes: ABCC1

875. HMR_6161
   bilirubin-monoglucuronoside [extracellular] + HCO3- [cytosol] + S-glutathionyl-2-4-dinitrobenzene [cytosol] → bilirubin-monoglucuronoside [cytosol] + HCO3- [extracellular] + S-glutathionyl-2-4-dinitrobenzene [extracellular]
   Genes: SLCO1B1

876. Glucuronidated Compound Transport
   bilirubin-monoglucuronoside [cytosol] → bilirubin-monoglucuronoside [endoplasmic reticulum]

877. HMR 1897
   ATP [endoplasmic reticulum] + bilirubin-monoglucuronoside [endoplasmic reticulum] + H2O [endoplasmic reticulum] → ADP [endoplasmic reticulum] + bilirubin-monoglucuronoside [extracellular] + H+ [endoplasmic reticulum] + Pi [endoplasmic reticulum]
   Genes: ABCC2 or ABCC1

878. HMR_6162
   bilirubin-monoglucuronoside [extracellular] + HCO3- [cytosol] + S-glutathionyl-ethacrynic acid [cytosol] → bilirubin-monoglucuronoside [cytosol] + HCO3- [extracellular] + S-glutathionyl-ethacrynic acid [extracellular]
   Genes: SLCO1B1